Streptococcus_pyogenes_MGAS10270_SEED_model (yw595/SEED): Glycolysis and Gluconeogenesis
Organism: Streptococcus pyogenes MGAS10270
5 reactions and 5 genes.
The model file names no subsystems; reactions are grouped by the subsystem or pathway that their identifiers have in BiGG, VMH, KEGG or MetaCyc, so a group may be only a fragment of its pathway.

1. D-Glyceraldehyde-3-phosphate:NAD+ oxidoreductase(phosphorylating), EC 1.2.1.13
   NAD + Phosphate + Glyceraldehyde3-phosphate <=> NADH + 1,3-Bisphospho-D-glycerate  (cytosol)
   Genes: peg.233

2. ATP:3-phospho-D-glycerate 1-phosphotransferase, EC 2.7.2.3
   ATP + H+ + 3-Phosphoglycerate <=> ADP + 1,3-Bisphospho-D-glycerate  (cytosol)
   Genes: peg.1670

3. 2-Phospho-D-glycerate 2,3-phosphomutase, EC 5.4.2.4
   2-Phospho-D-glycerate <=> 3-Phosphoglycerate  (cytosol)
   Genes: peg.1235

4. D-glyceraldehyde 3-phosphate:NADP+ oxidoreductase, EC 1.2.1.9
   H2O + NADP + Glyceraldehyde3-phosphate <=> NADPH + 2 H+ + 3-Phosphoglycerate  (cytosol)
   Genes: peg.1189

5. 2-Phospho-D-glycerate hydro-lyase, EC 4.2.1.11
   2-Phospho-D-glycerate <=> H2O + Phosphoenolpyruvate  (cytosol)
   Genes: peg.615